Dipeptidases in Saccharomyces cerevisiae S288C
Subsystem of The Consensus Genome-Scale Metabolic Model of Yeast (hongzhonglu/digital_cell_course), a genome-scale metabolic model of Saccharomyces cerevisiae S288C. It holds 12 reactions and 3 genes.

- H2O + Met-Ala <=> L-methionine + L-alanine in the vacuole. Methionine aminopeptidase 2 (MAP 2) (MetAP 2) (EC 3.4.11.18) (Peptidase M), encoded by MAP2 or MAP1. added after new annotation (PR #142)
- H2O + Ala-Gly <=> L-alanine + L-glycine in the vacuole. Vacuolar aminopeptidase 1 (EC 3.4.11.22) (Aminopeptidase yscI) (Leucine aminopeptidase IV) (LAPIV) (Lysosomal aminopeptidase III) (Polypeptidase) (Vacuolar aminopeptidase I), encoded by APE1. added after new annotation (PR #142)
- H2O + Ala-Leu <=> L-leucine + L-alanine in the vacuole. Vacuolar aminopeptidase 1 (EC 3.4.11.22) (Aminopeptidase yscI) (Leucine aminopeptidase IV) (LAPIV) (Lysosomal aminopeptidase III) (Polypeptidase) (Vacuolar aminopeptidase I), encoded by APE1. added after new annotation (PR #142)
- H2O + Gly-Met => L-methionine + L-glycine in the vacuole. dipeptidase (EC 3.4.13.18), no gene assigned. added after the Biolog update (PR #149); rhea:37323;Gly-Met_N Source
- H2O + Ala-Asp => L-aspartate + L-alanine in the vacuole. dipeptidase (EC 3.4.13.18), no gene assigned. added after the Biolog update (PR #149); rhea:37267;Ala-Asp_N Source
- H2O + Ala-Glu => L-glutamate + L-alanine in the vacuole. L-alanyl-gamma-L-glutamate peptidase (EC 3.4.13.18), no gene assigned. added after the Biolog update (PR #149); rhea:29335;Ala-Glu_N Source
- H2O + Ala-Gln => L-glutamine + L-alanine in the vacuole. cytosol nonspecific dipeptidase (EC 3.4.13.18), no gene assigned. added after the Biolog update (PR #149); rhea:37275;Ala-Gln_N Source
- H2O + Ala-His => L-histidine + L-alanine in the vacuole. Cytosol non-specific dipeptidase (EC 3.4.13.18), no gene assigned. added after the Biolog update (PR #149); rhea:37283;Ala-His_N Source
- H2O + Ala-Thr => L-alanine + L-threonine in the vacuole. Cytosol non-specific dipeptidase (EC 3.4.13.18), no gene assigned. added after the Biolog update (PR #149); rhea:37299;Ala-Thr_N Source
- H2O + Gly-Asn => L-asparagine + L-glycine in the vacuole. Cytosol non-specific dipeptidase (EC 3.4.13.18), no gene assigned. added after the Biolog update (PR #149); rhea:37307;Gly-Asn_N Source
- H2O + Gly-Gln => L-glutamine + L-glycine in the vacuole. Cytosol non-specific dipeptidase (EC 3.4.13.18), no gene assigned. added after the Biolog update (PR #149); rhea:37315;Gly-Gln_N Source
- H2O + Gly-Glu => L-glutamate + L-glycine in the vacuole. cytosol nonspecific dipeptidase (EC 3.4.13.18), no gene assigned. added after the Biolog update (PR #149); rhea:36463;Gly-Glu_N Source

Genes: MAP2, MAP1, APE1